Penicillin and cephalosporin biosynthesis - Pseudonocardia sp. HH130630-07
KEGG pathway phh00311
Organism: Pseudonocardia sp. HH130630-07 (Prokaryotes > Bacteria > Actinomycetota > Pseudonocardia)
Genes are placed on KEGG's reference pathway by orthology. The organism may not use every step.
Only part of this genome's gene assignments is listed here.
Class: Metabolism > Biosynthesis of other secondary metabolites

Penicillins (Penams) and cephalosporins (cephems) are beta-lactam antibiotics containing 6-aminopenicillanate (6-APA) and 7-aminocephalosporanate (7-ACA) nuclei, respectively. 6-APA and 7-ACA are key intermediates for a variety of semisynthetic penicillin and cephalosporin derivatives. Penicillins are produced only by fungi, while cephalosporins (including cephamycins) are produced by fungi and bacteria. Both antibiotics are synthesized from L-2-aminoadipate, L-cysteine and L-valine through a common pathway. It starts with the condensation of these three amino acids by the non-ribosomal peptide synthetase to form the tripeptide delta-(L-2-aminoadipyl)-L-cysteinyl-D-valine (ACV). The linear ACV tripeptide is then converted to bicyclic isopenicillin N by isopenicillin N synthase, in which the beta-lactam ring is formed. Isopenicillin N is the branch point of penicillin and cephalosporin pathways.

## Reactions
  Penicillin => 6-Aminopenicillanate. Penicillin + H2O <=> Carboxylate + 6-Aminopenicillanate (R02170, EC 3.5.1.11). Catalysed by penicillin G amidase: AFB00_09910.
  Penicillin => Penicilloic acid. Penicillin + H2O <=> Penicilloic acid (R06363, EC 3.5.2.6). Catalysed by beta-lactamase class A: AFB00_07715, AFB00_07725.
